Transport, Golgi Apparatus in Pseudomonas aeruginosa PAO1
Subsystem of reference_database_1000 (csiro/PLUM), a genome-scale metabolic model of Pseudomonas aeruginosa PAO1. It holds 3 reactions.
The model file names no subsystems; reactions are grouped by the subsystem or pathway that their identifiers have in BiGG, VMH, KEGG or MetaCyc, so a group may be only a fragment of its pathway.

- GQ1b [cytosol] → GQ1b [Golgi apparatus]. Gq1b hs intracellular transport, no gene assigned.
- UMP C9H11N2O9P [Golgi apparatus] + UDP-N-acetyl-D-glucosamine [cytosol] → UDP-N-acetyl-D-glucosamine [Golgi apparatus] + UMP [cytosol]. UDP-GlcNAc Golgi transport via CMP antiport, no gene assigned.
- Ceramide (homo sapiens) [cytosol] → Ceramide (homo sapiens) [Golgi apparatus]. Ceramide transport protein, no gene assigned.